One subsystem of Pseudomonas_aeruginosa_BLD15_1_SEED_model (liaochen1988/Source_code_for_Pseudomonas_Metabolomics_Paper), a genome-scale metabolic model of Pseudomonas aeruginosa: 10 reactions and 14 genes.
The model file names no subsystems; reactions are grouped by the subsystem or pathway that their identifiers have in BiGG, VMH, KEGG or MetaCyc, so a group may be only a fragment of its pathway.

reaction | equation | compartment | EC | gene rule | PMID
Succinate:CoA ligase (ADP-forming) | ATP + CoA + Succinate <=> ADP + Phosphate + Succinyl-CoA | cytosol_0 | 6.2.1.5 | fig|287.6641.peg.4155 and fig|287.6641.peg.4154 | -
succinyl-CoA:enzyme N6-(dihydrolipoyl)lysine S-succinyltransferase | Succinyl-CoA + Dihydrolipoamide <=> CoA + S-Succinyldihydrolipoamide | cytosol_0 | 2.3.1.61 | fig|287.6641.peg.4157 | -
3-Carboxy-1-hydroxypropyl-ThPP:lipoamde | Lipoamide + 3-Carboxy-1-hydroxypropyl-ThPP <=> TPP + S-Succinyldihydrolipoamide | cytosol_0 | 1.2.4.2 | fig|287.6641.peg.4158 or fig|287.6641.peg.6338 | -
2-Oxoglutarate:Thiamin diphosphate 2-oxidoreductase(decarboxylating | 2-Oxoglutarate + TPP + H+ => CO2 + 3-Carboxy-1-hydroxypropyl-ThPP | cytosol_0 | 1.2.4.2 | fig|287.6641.peg.4158 or fig|287.6641.peg.6338 | -
S malate hydro lyase fumarate forming | L-Malate <=> H2O + Fumarate | cytosol_0 | 4.2.1.2 | fig|287.6641.peg.5213 or (fig|287.6641.peg.4923 or fig|287.6641.peg.5353) | -
Isocitrate:NADP+ oxidoreductase (decarboxylating) | NADP + Isocitrate <=> NADPH + H+ + Oxalosuccinate | cytosol_0 | 1.1.1.42 | fig|287.6641.peg.2731 or fig|287.6641.peg.2732 | -
oxalosuccinate carboxy lyase 2 oxoglutarate forming | H+ + Oxalosuccinate => CO2 + 2-Oxoglutarate | cytosol_0 | 1.1.1.42, 4.1.1.- | fig|287.6641.peg.2732 or fig|287.6641.peg.2731 | -
isocitrate hydro lyase cis aconitate forming | Isocitrate <=> H2O + cis-Aconitate | cytosol_0 | 4.2.1.3 | fig|287.6641.peg.3948 or (fig|287.6641.peg.4185 and (fig|287.6641.peg.3948 or fig|287.6641.peg.4185)) | -
citrate hydro lyase cis aconitate forming | Citrate <=> H2O + cis-Aconitate | cytosol_0 | 4.2.1.3, 4.2.1.4 | fig|287.6641.peg.3948 or (fig|287.6641.peg.4185 and (fig|287.6641.peg.3948 or fig|287.6641.peg.4185)) | -
acetyl CoA oxaloacetate C acetyltransferase thioester hydrolysing | H2O + Acetyl-CoA + Oxaloacetate => CoA + H+ + Citrate | cytosol_0 | 2.3.3.1, 2.3.3.16, 2.3.3.3 | fig|287.6641.peg.4163 or fig|287.6641.peg.1259 | -

Genes: fig|287.6641.peg.2732, fig|287.6641.peg.2731, fig|287.6641.peg.4158, fig|287.6641.peg.6338, fig|287.6641.peg.4157, fig|287.6641.peg.4155, fig|287.6641.peg.4154, fig|287.6641.peg.5213, fig|287.6641.peg.4923, fig|287.6641.peg.5353, fig|287.6641.peg.3948, fig|287.6641.peg.4185, fig|287.6641.peg.4163, fig|287.6641.peg.1259

Subsystem: Citrate cycle (TCA cycle)